agita_genomic (mishakula-group/Dechloromonas_agitata_GSM): propanoate fermentation to 2-methylbutanoate
Organism: an organism or community that the file does not name
28 reactions and 6 genes.

1. lactoyl-CoA:propanoate CoA-transferase (rxn01056_c0), EC 2.8.3.1
   Propionate + Lactoyl-CoA-c0 <=> H+-c0 + L-Lactate-c0 + Propionyl-CoA-c0  (cytosol)
   Genes: NZ_KI912532_1_441467_439833

2. 2-methyl-branched-chain-acyl-CoA:NAD+ 2-oxidoreductase (rxn02267_c0), EC 1.3.8.5, 1.3.1.52
   H+-c0 + NADH-c0 + Tiglyl-CoA-c0 => NAD-c0 + 2-Methylbutyryl-CoA-c0  (cytosol)
   Genes: NZ_KI912532_1_786541_787668

3. (2S,3S)-3-hydroxy-2-methylbutanoyl-CoA:NAD+ oxidoreductase (HACD9), EC 1.1.1.178
   NAD-c0 + 2-methyl-3-hydroxy-butyryl-CoA-c0 <=> H+-c0 + NADH-c0 + 2-Methylacetoacetyl-CoA-c0  (cytosol)
   Genes: NZ_KI912532_1_225568_224972

4. acetyl-CoA:propanoyl-CoA 2-C-acetyltransferase (ACACT10m), EC 2.3.1.16
   Acetyl-CoA-c0 + Propionyl-CoA-c0 <=> CoA-c0 + 2-Methylacetoacetyl-CoA-c0  (cytosol)
   Genes: NZ_KI912532_1_2268105_2269373

5. 3-hydroxy-2-methylbutyryl-CoA-dehydrogenase (rxn13419_c0), EC 1.1.1.178
   NAD-c0 + 3-Hydroxy-2-methyl-butyryl-CoA <=> 2 H+-c0 + NADH-c0 + 2-Methylacetoacetyl-CoA-c0  (cytosol)
   Genes: NZ_KI912532_1_225568_224972

6. rxn03796 (rxn03796_c0), EC 2.3.1.16
   CoA-c0 + Benzoyl acetyl-CoA <=> H+-c0 + Acetyl-CoA-c0 + Benzoyl-CoA-c0  (cytosol)
   Genes: NZ_KI912532_1_2268105_2269373

7. Acetyl-CoA:propanoate CoA-transferase (rxn00677_c0), EC 2.8.3.1
   Acetyl-CoA-c0 + Propionate <=> Acetate-c0 + Propionyl-CoA-c0  (cytosol)
   Genes: NZ_KI912532_1_441467_439833

8. rxn03798 (rxn03798_c0), EC 2.8.3.1
   Acetate-c0 + Lactoyl-CoA-c0 <=> H+-c0 + L-Lactate-c0 + Acetyl-CoA-c0  (cytosol)
   Genes: NZ_KI912532_1_441467_439833

9. butanoyl-CoA:acetyl-CoA C-butanoyltransferase (ACACT2), EC 2.3.1.16
   Acetyl-CoA-c0 + Butyryl-CoA-c0 <=> CoA-c0 + 3-Oxohexanoyl-CoA-c0  (cytosol)
   Genes: NZ_KI912532_1_2268105_2269373

10. Succinyl-CoA:acetyl-CoA C-acyltransferase (3OXCOAT), EC 2.3.1.16
   CoA-c0 + 3-Oxoadipyl-CoA-c0 => Acetyl-CoA-c0 + Succinyl-CoA-c0  (cytosol)
   Genes: NZ_KI912532_1_2268105_2269373

11. Octanoyl-CoA:acetyl-CoA C-acyltransferase (ACACT4m), EC 2.3.1.16
   Acetyl-CoA-c0 + Octanoyl-CoA-c0 <=> CoA-c0 + 3-Oxodecanoyl-CoA-c0  (cytosol)
   Genes: NZ_KI912532_1_2268105_2269373

12. myristoyl-CoA:acetylCoA C-myristoyltransferase (ACACT7m), EC 2.3.1.16
   Acetyl-CoA-c0 + Myristoyl-CoA-c0 <=> CoA-c0 + 3-Oxopalmitoyl-CoA-c0  (cytosol)
   Genes: NZ_KI912532_1_2268105_2269373

13. Decanoyl-CoA:acetyl-CoA C-acyltransferase (ACACT5r_1), EC 2.3.1.16
   Acetyl-CoA-c0 + Decanoyl-CoA-c0 <=> CoA-c0 + 3-Oxododecanoyl-CoA-c0  (cytosol)
   Genes: NZ_KI912532_1_2268105_2269373

14. Hexanoyl-CoA:acetyl-CoA C-acyltransferase (rxn03248_c0), EC 2.3.1.16
   Acetyl-CoA-c0 + Hexanoyl-CoA <=> CoA-c0 + 3-Oxooctanoyl-CoA-c0  (cytosol)
   Genes: NZ_KI912532_1_2268105_2269373

15. acetyl-CoA C-acyltransferase, putative / 3-ketoacyl-CoA thiolase, putative (rxn03288_c0), EC 2.3.1.16
   CoA-c0 + 3alpha,7alpha-Dihydroxy-5beta-24-oxocholestanoyl-CoA => Propionyl-CoA-c0 + Chenodeoxyglycocholoyl-CoA  (cytosol)
   Genes: NZ_KI912532_1_2268105_2269373

16. Acyl-CoA:acetyl-CoA C-acyltransferase (KATp), EC 2.3.1.16
   Acetyl-CoA-c0 + Acyl-CoA-c0 <=> CoA-c0 + 3-Oxoacyl-CoA-c0  (cytosol)
   Genes: NZ_KI912532_1_2268105_2269373

17. Lauroyl-CoA:acetyl-CoA C-acyltransferase (ACACT6m), EC 2.3.1.16
   Acetyl-CoA-c0 + Lauroyl-CoA-c0 <=> CoA-c0 + 3-Oxotetradecanoyl-CoA-c0  (cytosol)
   Genes: NZ_KI912532_1_2268105_2269373

18. rxn07681 (rxn07681_c0), EC 2.3.1.16
   Acetyl-CoA-c0 + OPC6-CoA <=> CoA-c0 + 3-Oxo-OPC8-CoA  (cytosol)
   Genes: NZ_KI912532_1_2268105_2269373

19. rxn07685 (rxn07685_c0), EC 2.3.1.16
   Acetyl-CoA-c0 + OPC4-CoA <=> CoA-c0 + 3-Oxo-OPC6-CoA  (cytosol)
   Genes: NZ_KI912532_1_2268105_2269373

20. rxn07689 (rxn07689_c0), EC 2.3.1.16
   Acetyl-CoA-c0 + (+)-7-Isojasmonic acid CoA <=> CoA-c0 + 3-Oxo-OPC4-CoA  (cytosol)
   Genes: NZ_KI912532_1_2268105_2269373

21. rxn07727 (rxn07727_c0), EC 2.3.1.16
   Acetyl-CoA-c0 + (4Z,7Z,10Z,13Z,16Z,19Z)-Docosahexaenoyl-CoA <=> CoA-c0 + (6Z,9Z,12Z,15Z,18Z,21Z)-3-Oxotetracosahexa-6,9,12,15,18,21-enoyl-CoA  (cytosol)
   Genes: NZ_KI912532_1_2268105_2269373

22. rxn07743 (rxn07743_c0), EC 2.3.1.16
   Acetyl-CoA-c0 + (4Z,7Z,10Z,13Z,16Z)-Docosapentaenoyl-CoA <=> CoA-c0 + (6Z,9Z,12Z,15Z,18Z)-3-Oxotetracosapenta-6,9,12,15,18-enoyl-CoA  (cytosol)
   Genes: NZ_KI912532_1_2268105_2269373

23. 7-methyl-3-oxo-6-octenoyl-CoA:acetyl-CoA C-acyltransferase (rxn07880_c0), EC 2.3.1.16
   CoA-c0 + 7-Methyl-3-oxo-6-octenoyl-CoA <=> Acetyl-CoA-c0 + 5-Methylhex-4-enoyl-CoA  (cytosol)
   Genes: NZ_KI912532_1_2268105_2269373

24. 3-methylcrotonyl-CoA:acetyl-CoA C-acyltransferase (rxn07884_c0), EC 2.3.1.16
   CoA-c0 + 5-Methyl-3-oxo-4-hexenoyl-CoA <=> H+-c0 + Acetyl-CoA-c0 + Dimethylacryloyl-CoA-c0  (cytosol)
   Genes: NZ_KI912532_1_2268105_2269373

25. rxn03874 (rxn03874_c0), EC 4.2.1.55
   H2O-c0 + H+-c0 + Crotonyl-CoA-c0 <=> 3-Hydroxybutanoyl-CoA  (cytosol)
   Genes: NZ_KI912532_1_258952_258188 or NZ_KI912532_1_673748_674509

26. 3-ketoacyl-CoA thiolase (rxn08767_c0), EC 2.3.1.16
   CoA-c0 + 3-Oxostearoyl-CoA-c0 => H+-c0 + Acetyl-CoA-c0 + Palmitoyl-CoA-c0  (cytosol)
   Genes: NZ_KI912532_1_2268105_2269373

27. (S)-3-Hydroxybutanoyl-CoA hydro-lyase (ECOAH1), EC 4.2.1.55
   (S)-3-Hydroxybutyryl-CoA-c0 <=> H2O-c0 + Crotonyl-CoA-c0  (cytosol)
   Genes: NZ_KI912532_1_258952_258188 or NZ_KI912532_1_673748_674509

28. (3R)-3-Hydroxybutanoyl-CoA hydro-lyase (rxn02168_c0), EC 4.2.1.55
   (R)-3-Hydroxybutanoyl-CoA <=> H2O-c0 + Crotonyl-CoA-c0  (cytosol)
   Genes: NZ_KI912532_1_258952_258188 or NZ_KI912532_1_673748_674509